One subsystem of Model Exported from COBRA Toolbox (emilpaulitz/PCM), a genome-scale metabolic model of an organism or community that the file does not name: 4 reactions and 2 genes.

1. chorismate hydroxymutase
   2 H+, proton + Chorismate -> Isochorismate  (chloroplast)
   Genes: ATKyr_1_1G27580

2. chorismate hydroxymutase (reversible)
   Isochorismate -> 2 H+, proton + Chorismate  (chloroplast)
   Genes: ATKyr_1_1G27580

3. chorismate hydroxymutase
   2 H+, proton + Chorismate -> Isochorismate  (chloroplast)
   Genes: ATKyr_1_1G67040

4. chorismate hydroxymutase (reversible)
   Isochorismate -> 2 H+, proton + Chorismate  (chloroplast)
   Genes: ATKyr_1_1G67040

Genes: ATKyr_1_1G27580, ATKyr_1_1G67040

Subsystem: MetaCyc:salicylate biosynthesis II